AGORA2 Helicobacter pylori Hp H 34: Purine synthesis
Organism: Helicobacter pylori Hp H 34
11 reactions and 6 genes.
Reactions are grouped by the subsystem they have in other AGORA2 strains.

1. adenylsuccinate lyase (ADSL1r), EC 4.3.2.2
   N6-(1,2-Dicarboxyethyl)-AMP <=> AMP + Fumarate  (cytoplasm)
   Genes: AYS24_RS03960 or WP_000893855.1 or WP_000893855.1 or AYS24_RS03960

2. adenylosuccinate lyase (ADSL2r), EC 4.3.2.2
   (S)-2-[5-Amino-1-(5-phospho-D-ribosyl)imidazole-4-carboxamido]succinate <=> 5-Amino-1-(5-Phospho-D-ribosyl)imidazole-4-carboxamide + Fumarate  (cytoplasm)
   Genes: AYS24_RS03960 or WP_000893855.1 or WP_000893855.1 or AYS24_RS03960

3. Phosphoribosylaminoimidazolecarboxamide Formyltransferase (AICART), EC 2.1.2.3
   10-Formyltetrahydrofolate + 5-Amino-1-(5-Phospho-D-ribosyl)imidazole-4-carboxamide <=> 5-Formamido-1-(5-phospho-D-ribosyl)imidazole-4-carboxamide + 5,6,7,8-Tetrahydrofolate  (cytoplasm)

4. IMP Cyclohydrolase (IMPC), EC 2.1.2.3, 3.5.4.10
   H2O + IMP <=> 5-Formamido-1-(5-phospho-D-ribosyl)imidazole-4-carboxamide  (cytoplasm)

5. Glutamine Phosphoribosyldiphosphate Amidotransferase (GLUPRT), EC 2.4.2.14
   L-glutamine + H2O + 5-Phospho-alpha-D-ribose 1-diphosphate => L-glutamate + Diphosphate + 5-Phospho-beta-D-ribosylamine  (cytoplasm)
   Genes: AYS24_RS07345 or WP_000651777.1

6. phosphoribosylglycinamide synthetase (PRAGS), EC 6.3.4.13
   ATP + Glycine + 5-Phospho-beta-D-ribosylamine => ADP + N1-(5-Phospho-D-ribosyl)glycinamide + H+ + phosphate  (cytoplasm)
   Genes: 992069.3.1475.peg

7. phosphoribosylglycinamide formyltransferase, irreversible (GARFTi), EC 2.1.2.2
   10-Formyltetrahydrofolate + N1-(5-Phospho-D-ribosyl)glycinamide => N2-Formyl-N1-(5-phospho-D-ribosyl)glycinamide + H+ + 5,6,7,8-Tetrahydrofolate  (cytoplasm)

8. Phosphoribosylformylglycinamidine Synthase (PRFGS), EC 6.3.5.3
   ATP + N2-Formyl-N1-(5-phospho-D-ribosyl)glycinamide + L-glutamine + H2O => ADP + 2-(Formamido)-N1-(5-phospho-D-ribosyl)acetamidine + L-glutamate + H+ + phosphate  (cytoplasm)

9. phosphoribosylaminoimidazole synthase (PRAIS), EC 6.3.3.1
   ATP + 2-(Formamido)-N1-(5-phospho-D-ribosyl)acetamidine => ADP + 5-amino-1-(5-phospho-D-ribosyl)imidazole + 2 H+ + phosphate  (cytoplasm)
   Genes: 992069.3.842_11.peg

10. Phosphoribosylaminoimidazole carboxylase (AIRC4), EC 4.1.1.21
   5-amino-1-(5-phospho-D-ribosyl)imidazole + ATP + Bicarbonate => 5-amino-1-(5-phospho-D-ribosyl)imidazole-4-carboxylate + ADP + H+ + phosphate  (cytoplasm)

11. phosphoribosylaminoimidazolesuccinocarboxamide synthase (PRASCSi), EC 6.3.2.6
   5-amino-1-(5-phospho-D-ribosyl)imidazole-4-carboxylate + L-aspartate + ATP => (S)-2-[5-Amino-1-(5-phospho-D-ribosyl)imidazole-4-carboxamido]succinate + ADP + H+ + phosphate  (cytoplasm)

Genes: AYS24_RS03960, WP_000893855.1, AYS24_RS07345, WP_000651777.1, 992069.3.1475.peg, 992069.3.842_11.peg